One subsystem of SRR9205593.asm1 (Gibbons-Lab/2021_microbiome_course_data), a genome-scale metabolic model of an organism or community that the file does not name: 8 reactions and 9 genes.
The model file names no subsystems; reactions are grouped by the subsystem or pathway that their identifiers have in BiGG, VMH, KEGG or MetaCyc, so a group may be only a fragment of its pathway.

1. 2 Methylprop 2 enoyl CoA  2 Methylbut 2 enoyl CoA, EC 4.2.1.17
   Trans-2-Methylbut-2-enoyl-CoA + H2O => (S)-3-Hydroxy-2-methylbutyryl-CoA  (cytosol)
   Genes: k141_76_25

2. 3 hydroxyacyl CoA dehydrogenase  2 Methylacetoacetyl CoA, EC 1.1.1.178, 1.1.1.35
   (S)-3-Hydroxy-2-methylbutyryl-CoA + Nicotinamide adenine dinucleotide <=> 2-Methyl-3-acetoacetyl-CoA + H+ + Nicotinamide adenine dinucleotide - reduced  (cytosol)
   Genes: k141_63_19

3. 2-Methylacetyl-CoA thiolase, EC 2.3.1.16, 2.3.1.9
   2-Methyl-3-acetoacetyl-CoA + Coenzyme A => Acetyl-CoA + Propanoyl-CoA  (cytosol)

4. Methylcrotonoyl-CoA carboxylase, EC 6.4.1.4
   3-Methylbut-2-enoyl-CoA + ATP + Bicarbonate => 3-Methylglutaconyl-CoA + ADP + H+ + Phosphate  (cytosol)
   Genes: k141_68_90 or (k141_68_90 and k141_68_92)

5. Methylglutaconyl-CoA hydratase, EC 4.2.1.18
   3-Methylglutaconyl-CoA + H2O <=> Hydroxymethylglutaryl CoA  (cytosol)

6. 2-oxoisovalerate dehydrogenase (acylating; 4-methyl-2-oxopentaoate), EC 1.2.1.25
   4-Methyl-2-oxopentanoate + Coenzyme A + Nicotinamide adenine dinucleotide <=> CO2 + Isovaleryl-CoA + Nicotinamide adenine dinucleotide - reduced  (cytosol)
   Genes: (k141_100_55 and k141_24_37) or (k141_24_36 and k141_24_37) or (k141_24_37 and k141_67_190) or (k141_24_36 and k141_24_37 and k141_67_190) or (k141_24_36 and k141_24_37 and k141_87_31)

7. 2-oxoisovalerate dehydrogenase (acylating; 3-methyl-2-oxobutanoate), EC 1.2.1.25
   3-Methyl-2-oxobutanoate + Coenzyme A + Nicotinamide adenine dinucleotide => CO2 + Isobutyryl-CoA + Nicotinamide adenine dinucleotide - reduced  (cytosol)
   Genes: (k141_100_55 and k141_24_37) or (k141_24_36 and k141_24_37) or (k141_24_37 and k141_67_190) or (k141_24_36 and k141_24_37 and k141_67_190) or (k141_24_36 and k141_24_37 and k141_87_31)

8. 2-oxoisovalerate dehydrogenase (acylating; 3-methyl-2-oxopentanoate), EC 1.2.1.25
   (S)-3-Methyl-2-oxopentanoate + Coenzyme A + Nicotinamide adenine dinucleotide => 2-Methylbutanoyl-CoA + CO2 + Nicotinamide adenine dinucleotide - reduced  (cytosol)
   Genes: (k141_100_55 and k141_24_37) or (k141_24_36 and k141_24_37) or (k141_24_37 and k141_67_190) or (k141_24_36 and k141_24_37 and k141_67_190) or (k141_24_36 and k141_24_37 and k141_87_31)

Genes: k141_76_25, k141_63_19, k141_68_90, k141_68_92, k141_100_55, k141_24_37, k141_24_36, k141_67_190, k141_87_31

Subsystem: Valine, leucine and isoleucine degradation